Biosynthesis of secondary metabolites - Bibersteinia trehalosi USDA-ARS-USMARC-192 (part 2 of 2)
KEGG pathway bto01110
Organism: Bibersteinia trehalosi USDA-ARS-USMARC-192 (Prokaryotes > Bacteria > other Gammaproteobacteria > Bibersteinia)
Derived from the reference map by orthology, which does not show that the pathway is active here.

Further reactions
Indoleglycerol phosphate <=> Indole. Indoleglycerol phosphate <=> Indole + D-Glyceraldehyde 3-phosphate (R02340, EC 4.2.1.20). Catalysed by tryptophan synthase alpha chain: WQG_9060; tryptophan synthase beta chain: WQG_9050.
L-Methionine <=> S-Adenosyl-L-methionine. Orthophosphate + Diphosphate + S-Adenosyl-L-methionine <=> ATP + L-Methionine + H2O (R00177, EC 2.5.1.6). Catalysed by S-adenosylmethionine synthetase: WQG_13980.
L-Arogenate <=> L-Phenylalanine. L-Arogenate <=> L-Phenylalanine + H2O + CO2 (R00691, EC 4.2.1.51). Catalysed by chorismate mutase / prephenate dehydratase: WQG_6110.
L-Glutamate + L-Cysteine => gamma-L-Glutamyl-L-cysteine. ATP + L-Glutamate + L-Cysteine <=> ADP + Orthophosphate + gamma-L-Glutamyl-L-cysteine (R00894, EC 6.3.2.2). Catalysed by glutamate---cysteine ligase: WQG_1500.
trans,trans-Farnesyl diphosphate <=> di-trans,poly-cis-Undecaprenyl diphosphate. trans,trans-Farnesyl diphosphate + 8 Isopentenyl diphosphate <=> di-trans,poly-cis-Undecaprenyl diphosphate + 8 Diphosphate (R06447, EC 2.5.1.31). Catalysed by undecaprenyl diphosphate synthase: WQG_14610.
trans,trans-Farnesyl diphosphate <=> all-trans-Octaprenyl diphosphate. trans,trans-Farnesyl diphosphate + 5 Isopentenyl diphosphate <=> all-trans-Octaprenyl diphosphate + 5 Diphosphate (R09248, EC 2.5.1.90). Catalysed by octaprenyl-diphosphate synthase: WQG_3880.
Acyl-carrier protein + Malonyl-CoA <=> Malonyl-[acyl-carrier protein]. Malonyl-CoA + Acyl-carrier protein <=> CoA + Malonyl-[acyl-carrier protein] (R01626, EC 2.3.1.39). Catalysed by [acyl-carrier-protein] S-malonyltransferase: WQG_3900.
Acetyl-CoA <=> Malonyl-CoA. ATP + Acetyl-CoA + HCO3- <=> ADP + Orthophosphate + Malonyl-CoA (R00742, EC 6.4.1.2). Catalysed by acetyl-CoA carboxylase, biotin carboxylase subunit: WQG_4540; acetyl-CoA carboxylase carboxyl transferase subunit alpha: WQG_21250; acetyl-CoA carboxylase carboxyl transferase subunit beta: WQG_10010; acetyl-CoA carboxylase biotin carboxyl carrier protein: WQG_4530.
Propanoyl-CoA + Acetyl-CoA <=> 2-Methylacetoacetyl-CoA. Propanoyl-CoA + Acetyl-CoA <=> CoA + 2-Methylacetoacetyl-CoA (R00927, EC 2.3.1.16). Catalysed by acetyl-CoA acyltransferase: WQG_9510.
Malonyl-CoA <=> Dodecanoyl-[acyl-carrier protein]. Malonyl-CoA + Acetyl-CoA <=> Dodecanoyl-[acyl-carrier protein] (R11671). Catalysed by 3-oxoacyl-[acyl-carrier protein] reductase: WQG_21990, WQG_3910; enoyl-[acyl-carrier protein] reductase I: WQG_10900; [acyl-carrier-protein] S-malonyltransferase: WQG_3900.
L-Aspartate <=> Oxaloacetate. L-Aspartate + 2-Oxoglutarate <=> Oxaloacetate + L-Glutamate (R00355, EC 2.6.1.1). Catalysed by aspartate aminotransferase: WQG_12470.
Oxaloacetate <=> Phosphoenolpyruvate. ATP + Oxaloacetate <=> ADP + Phosphoenolpyruvate + CO2 (R00341, EC 4.1.1.49). Catalysed by phosphoenolpyruvate carboxykinase (ATP): WQG_11400.
Pyruvate <=> Phosphoenolpyruvate. ATP + Pyruvate <=> ADP + Phosphoenolpyruvate (R00200, EC 2.7.1.40). Catalysed by pyruvate kinase: WQG_15220.
Pyruvate <=> Acetyl-CoA. Pyruvate + CoA + NAD+ <=> Acetyl-CoA + CO2 + NADH + H+ (R00209, EC 1.2.1.104). Catalysed by pyruvate dehydrogenase E1 component: WQG_11380; dihydrolipoyl dehydrogenase: WQG_11360; pyruvate dehydrogenase E2 component (dihydrolipoyllysine-residue acetyltransferase): WQG_11370.
4-Coumarate <=> 4-Hydroxystyrene. 4-Coumarate <=> 4-Hydroxystyrene + CO2 (R02952, EC 4.1.1.102). Catalysed by flavin prenyltransferase: WQG_13420.
Sinapyl alcohol <=> Syringyl lignin (R03919, EC 1.11.1.21). Catalysed by catalase-peroxidase: WQG_18730.
L-Tyrosine <=> 3-(4-Hydroxyphenyl)pyruvate. L-Tyrosine + 2-Oxoglutarate <=> 3-(4-Hydroxyphenyl)pyruvate + L-Glutamate (R00734, EC 2.6.1.1, 2.6.1.9). Catalysed by aspartate aminotransferase: WQG_12470; histidinol-phosphate aminotransferase: WQG_11150, WQG_4970.
Coniferyl alcohol <=> Guaiacyl lignin (R02596, EC 1.11.1.21). Catalysed by catalase-peroxidase: WQG_18730.
4-Coumaryl alcohol <=> p-Hydroxyphenyl lignin (R04007, EC 1.11.1.21). Catalysed by catalase-peroxidase: WQG_18730.
Dimethylallyl diphosphate <=> tRNA containing 6-isopentenyladenosine. Dimethylallyl diphosphate + tRNA adenine <=> Diphosphate + tRNA containing 6-isopentenyladenosine (R01122, EC 2.5.1.75). Catalysed by tRNA dimethylallyltransferase: WQG_2160.
Dimethylallyl diphosphate <=> 1-Hydroxy-2-methyl-2-butenyl 4-diphosphate. Dimethylallyl diphosphate + 2 Oxidized ferredoxin + H2O <=> 1-Hydroxy-2-methyl-2-butenyl 4-diphosphate + 2 Reduced ferredoxin + 2 H+ (R08210, EC 1.17.7.4). Catalysed by 4-hydroxy-3-methylbut-2-en-1-yl diphosphate reductase: WQG_1910.
L-Valine <=> 3-Methyl-2-oxobutanoic acid. L-Valine + Pyruvate <=> 3-Methyl-2-oxobutanoic acid + L-Alanine (R01215, EC 2.6.1.66). Catalysed by alanine-synthesizing transaminase: WQG_6270.
2-Oxoglutarate <=> Succinyl-CoA. 2-Oxoglutarate + CoA + NAD+ <=> Succinyl-CoA + CO2 + NADH + H+ (R08549, EC 1.2.1.105). Catalysed by 2-oxoglutarate dehydrogenase E1 component: WQG_13220; dihydrolipoyl dehydrogenase: WQG_11360; 2-oxoglutarate dehydrogenase E2 component (dihydrolipoamide succinyltransferase): WQG_13230.
L-Glutamate <=> L-Glutamyl 5-phosphate. ATP + L-Glutamate <=> ADP + L-Glutamyl 5-phosphate (R00239, EC 2.7.2.11). Catalysed by glutamate 5-kinase: WQG_11590.
L-Glutamate <=> N-Acetyl-L-glutamate. Acetyl-CoA + L-Glutamate <=> CoA + N-Acetyl-L-glutamate (R00259, EC 2.3.1.1). Catalysed by glutamate N-acetyltransferase / amino-acid N-acetyltransferase: WQG_6950.
N-Acetyl-L-glutamate <=> N-Acetyl-L-glutamate 5-phosphate. ATP + N-Acetyl-L-glutamate <=> ADP + N-Acetyl-L-glutamate 5-phosphate (R02649, EC 2.7.2.8). Catalysed by acetylglutamate kinase: WQG_6940.
L-Glutamate + L-Aspartate 4-semialdehyde <=> 2-Oxoglutarate + L-2,4-Diaminobutanoate (R06977, EC 2.6.1.76). Catalysed by diaminobutyrate-2-oxoglutarate transaminase: WQG_1950.
Links L-2,4-Diaminobutanoate and 1,3-Diaminopropane. L-2,4-Diaminobutanoate <=> 1,3-Diaminopropane + CO2 (R07650, EC 4.1.1.86). Catalysed by L-2,4-diaminobutyrate decarboxylase: WQG_1970.
Uroporphyrinogen I <=> Coproporphyrinogen I. Uroporphyrinogen I <=> Coproporphyrinogen I + 4 CO2 (R04972, EC 4.1.1.37). Catalysed by uroporphyrinogen decarboxylase: WQG_16370.
Heme <=> Biliverdin-IX-delta. Heme + 3 Reduced acceptor + 3 Oxygen <=> Biliverdin-IX-delta + CO + Fe2+ + 3 Acceptor + 3 H2O (R11816, EC 1.14.99.58). Catalysed by heme oxygenase (biliverdin-IX-beta and delta-forming): WQG_2100.
3-Phospho-D-glycerate <=> 3-Phospho-D-glyceroyl phosphate. ATP + 3-Phospho-D-glycerate <=> ADP + 3-Phospho-D-glyceroyl phosphate (R01512, EC 2.7.2.3). Catalysed by phosphoglycerate kinase: WQG_7620.
3-Phospho-D-glycerate <=> 3-Phosphonooxypyruvate. 3-Phospho-D-glycerate + NAD+ <=> 3-Phosphonooxypyruvate + NADH + H+ (R01513, EC 1.1.1.95). Catalysed by D-3-phosphoglycerate dehydrogenase / 2-oxoglutarate reductase: WQG_3830.
L-Serine <=> Pyruvate. L-Serine <=> Pyruvate + Ammonia (R00220, EC 4.3.1.17, 4.3.1.19). Catalysed by L-serine dehydratase: WQG_13200; threonine dehydratase: WQG_18980.
L-Serine <=> O-Phospho-L-serine. O-Phospho-L-serine + H2O <=> L-Serine + Orthophosphate (R00582, EC 3.1.3.3). Catalysed by phosphoserine phosphatase: WQG_18600.
O-Phospho-L-serine <=> 3-Phosphonooxypyruvate. O-Phospho-L-serine + 2-Oxoglutarate <=> 3-Phosphonooxypyruvate + L-Glutamate (R04173, EC 2.6.1.52). Catalysed by phosphoserine aminotransferase: WQG_11040.
L-Cystathionine <=> L-Homocysteine. L-Cystathionine + H2O <=> L-Homocysteine + Ammonia + Pyruvate (R01286, EC 4.4.1.13). Catalysed by cysteine-S-conjugate beta-lyase: WQG_13860.
L-Homocysteine <=> L-Methionine. 5-Methyltetrahydrofolate + L-Homocysteine <=> Tetrahydrofolate + L-Methionine (R00946, EC 2.1.1.13). Catalysed by 5-methyltetrahydrofolate--homocysteine methyltransferase: WQG_16390.
2-(2'-Methylthio)ethylmalic acid <=> 3-(2'-Methylthio)ethylmalic acid (R08620, EC 4.2.1.170). Catalysed by 3-isopropylmalate/(R)-2-methylmalate dehydratase large subunit: WQG_8980.
2-Oxo-5-methylthiopentanoic acid <=> Homomethionine. 2-Oxo-5-methylthiopentanoic acid + L-Amino acid <=> Homomethionine + 2-Oxo acid (R08622, EC 2.6.1.-). Catalysed by branched-chain amino acid aminotransferase: WQG_15410.
L-Homocysteine <=> L-Methionine. 5-Methyltetrahydropteroyltri-L-glutamate + L-Homocysteine <=> Tetrahydropteroyltri-L-glutamate + L-Methionine (R04405, EC 2.1.1.14). Catalysed by 5-methyltetrahydropteroyltriglutamate--homocysteine methyltransferase: WQG_11630, WQG_5620.
D-Glycerate <=> 2-Phospho-D-glycerate. D-Glycerate + ATP <=> 2-Phospho-D-glycerate + ADP (R08572, EC 2.7.1.165). Catalysed by glycerate 2-kinase: WQG_2980.
2-Phospho-D-glycerate <=> Phosphoenolpyruvate. 2-Phospho-D-glycerate <=> Phosphoenolpyruvate + H2O (R00658, EC 4.2.1.11). Catalysed by enolase 1/2/3: WQG_14860.
2-Phospho-D-glycerate <=> 3-Phospho-D-glycerate (R01518, EC 5.4.2.11). Catalysed by 2,3-bisphosphoglycerate-dependent phosphoglycerate mutase: WQG_9130.
Ammonia <=> L-Glutamine. L-Glutamine + H2O <=> L-Glutamate + Ammonia (R00256, EC 3.5.1.2, 6.3.5.5). Catalysed by glutaminase: WQG_8900; carbamoyl-phosphate synthase large subunit: WQG_19560; carbamoyl-phosphate synthase small subunit: WQG_19550.
L-Proline <=> (S)-1-Pyrroline-5-carboxylate. L-Proline + NAD+ <=> (S)-1-Pyrroline-5-carboxylate + NADH + H+ (R01248, EC 1.5.1.2). Catalysed by pyrroline-5-carboxylate reductase: WQG_12130.
L-Proline <=> (S)-1-Pyrroline-5-carboxylate. L-Proline + NADP+ <=> (S)-1-Pyrroline-5-carboxylate + NADPH + H+ (R01251, EC 1.5.1.2). Catalysed by pyrroline-5-carboxylate reductase: WQG_12130.
L-Proline <=> (S)-1-Pyrroline-5-carboxylate. L-Proline + Quinone <=> (S)-1-Pyrroline-5-carboxylate + Hydroquinone (R01253, EC 1.5.5.2). Catalysed by RHH-type transcriptional regulator, proline utilization regulon repressor / proline dehydrogenase / delta 1-pyrroline-5-carboxylate dehydrogenase: WQG_520.
ATP + Glycerol <=> ADP + sn-Glycerol 3-phosphate (R00847, EC 2.7.1.30). Catalysed by glycerol kinase: WQG_17570.
CDP-diacylglycerol <=> Phosphatidylserine. CDP-diacylglycerol + L-Serine <=> CMP + Phosphatidylserine (R01800, EC 2.7.8.8). Catalysed by CDP-diacylglycerol---serine O-phosphatidyltransferase: WQG_5760.
Phosphatidylserine <=> Phosphatidylethanolamine. Phosphatidylserine <=> Phosphatidylethanolamine + CO2 (R02055, EC 4.1.1.65). Catalysed by phosphatidylserine decarboxylase: WQG_20640.
Phosphatidate <=> CDP-diacylglycerol. CTP + Phosphatidate <=> Diphosphate + CDP-diacylglycerol (R01799, EC 2.7.7.41). Catalysed by phosphatidate cytidylyltransferase: WQG_1420, WQG_14600.
Phosphatidate <=> 1-Acyl-sn-glycerol 3-phosphate. Phosphatidate + CoA <=> 1-Acyl-sn-glycerol 3-phosphate + Acyl-CoA (R02241, EC 2.3.1.51). Catalysed by 1-acyl-sn-glycerol-3-phosphate acyltransferase: WQG_21270.
1,2-Diacyl-sn-glycerol <=> Phosphatidate. ATP + 1,2-Diacyl-sn-glycerol <=> ADP + Phosphatidate (R02240, EC 2.7.1.107). Catalysed by diacylglycerol kinase (ATP): WQG_12510.
ADP <=> ATP. ATP + NDP <=> ADP + Nucleoside triphosphate (R00331, EC 2.7.4.6). Catalysed by nucleoside-diphosphate kinase: WQG_5380.
L-Glutamate 5-semialdehyde <=> L-Glutamyl 5-phosphate. L-Glutamate 5-semialdehyde + Orthophosphate + NADP+ <=> L-Glutamyl 5-phosphate + NADPH + H+ (R03313, EC 1.2.1.41). Catalysed by glutamate-5-semialdehyde dehydrogenase: WQG_2830.
N-Acetyl-L-glutamate 5-semialdehyde <=> N-Acetyl-L-glutamate 5-phosphate. N-Acetyl-L-glutamate 5-semialdehyde + Orthophosphate + NADP+ <=> N-Acetyl-L-glutamate 5-phosphate + NADPH + H+ (R03443, EC 1.2.1.38). Catalysed by N-acetyl-gamma-glutamyl-phosphate reductase: WQG_6960.
sn-Glycerol 3-phosphate <=> Glycerone phosphate. sn-Glycerol 3-phosphate + NAD+ <=> Glycerone phosphate + NADH + H+ (R00842, EC 1.1.1.94). Catalysed by glycerol-3-phosphate dehydrogenase (NAD(P)+): WQG_5120.
sn-Glycerol 3-phosphate <=> Glycerone phosphate. sn-Glycerol 3-phosphate + NADP+ <=> Glycerone phosphate + NADPH + H+ (R00844, EC 1.1.1.94). Catalysed by glycerol-3-phosphate dehydrogenase (NAD(P)+): WQG_5120.
sn-Glycerol 3-phosphate <=> Glycerone phosphate. sn-Glycerol 3-phosphate + FAD <=> Glycerone phosphate + FADH2 (R00848, EC 1.1.5.3). Catalysed by glycerol-3-phosphate dehydrogenase: WQG_17050; glycerol-3-phosphate dehydrogenase subunit B: WQG_17060; glycerol-3-phosphate dehydrogenase subunit C: WQG_17070.
sn-Glycerol 3-phosphate <=> 1-Acyl-sn-glycerol 3-phosphate. sn-Glycerol 3-phosphate + Acyl-CoA <=> 1-Acyl-sn-glycerol 3-phosphate + CoA (R00851, EC 2.3.1.15). Catalysed by glycerol-3-phosphate O-acyltransferase: WQG_14920.
sn-Glycerol 3-phosphate <=> 1-Acyl-sn-glycerol 3-phosphate. Acyl phosphate + sn-Glycerol 3-phosphate <=> 1-Acyl-sn-glycerol 3-phosphate + Orthophosphate (R12241, EC 2.3.1.275). Catalysed by acyl phosphate:glycerol-3-phosphate acyltransferase: WQG_2000.
D-Ribulose 5-phosphate <=> D-Xylulose 5-phosphate (R01529, EC 5.1.3.1). Catalysed by ribulose-phosphate 3-epimerase: WQG_17020.
2-Polyprenyl-6-methoxyphenol <=> 2-Polyprenyl-6-methoxy-1,4-benzoquinone. 2-Polyprenyl-6-methoxyphenol + Oxygen <=> 2-Polyprenyl-6-methoxy-1,4-benzoquinone + H2O (R08773, EC 1.14.13.-). Catalysed by 2-octaprenyl-6-methoxyphenol hydroxylase: WQG_13640.
2-Polyprenyl-6-methoxy-1,4-benzoquinone <=> 2-Polyprenyl-3-methyl-6-methoxy-1,4-benzoquinone. 2-Polyprenyl-6-methoxy-1,4-benzoquinone + S-Adenosyl-L-methionine <=> 2-Polyprenyl-3-methyl-6-methoxy-1,4-benzoquinone + S-Adenosyl-L-homocysteine (R08774). Catalysed by demethylmenaquinone methyltransferase / 2-methoxy-6-polyprenyl-1,4-benzoquinol methylase: WQG_21150.
2-Polyprenyl-3-methyl-6-methoxy-1,4-benzoquinone <=> 2-Polyprenyl-3-methyl-5-hydroxy-6-methoxy-1,4-benzoquinone. 2-Polyprenyl-3-methyl-6-methoxy-1,4-benzoquinone + Reduced acceptor + Oxygen <=> 2-Polyprenyl-3-methyl-5-hydroxy-6-methoxy-1,4-benzoquinone + Acceptor + H2O (R08775, EC 1.14.13.-). Catalysed by 3-demethoxyubiquinol 3-hydroxylase: WQG_2090.
D-Fructose 6-phosphate <=> D-Fructose 1,6-bisphosphate. ATP + D-Fructose 6-phosphate <=> ADP + D-Fructose 1,6-bisphosphate (R00756, EC 2.7.1.11). Catalysed by 6-phosphofructokinase 1: WQG_8070.
D-Fructose 1,6-bisphosphate <=> Glycerone phosphate + D-Glyceraldehyde 3-phosphate (R01068, EC 4.1.2.13). Catalysed by fructose-bisphosphate aldolase, class II: WQG_7630.
D-Glyceraldehyde 3-phosphate <=> Glycerone phosphate (R01015, EC 5.3.1.1). Catalysed by triosephosphate isomerase (TIM): WQG_20530.
D-Glyceraldehyde 3-phosphate <=> 3-Phospho-D-glyceroyl phosphate. D-Glyceraldehyde 3-phosphate + Orthophosphate + NAD+ <=> 3-Phospho-D-glyceroyl phosphate + NADH + H+ (R01061, EC 1.2.1.12). Catalysed by glyceraldehyde 3-phosphate dehydrogenase (phosphorylating): WQG_13400.
D-Glyceraldehyde 3-phosphate + D-Fructose 6-phosphate <=> D-Erythrose 4-phosphate + D-Xylulose 5-phosphate. D-Fructose 6-phosphate + D-Glyceraldehyde 3-phosphate <=> D-Erythrose 4-phosphate + D-Xylulose 5-phosphate (R01067, EC 2.2.1.1). Catalysed by transketolase: WQG_15130.
D-Glyceraldehyde 3-phosphate + Sedoheptulose 7-phosphate <=> D-Xylulose 5-phosphate + D-Ribose 5-phosphate. Sedoheptulose 7-phosphate + D-Glyceraldehyde 3-phosphate <=> D-Ribose 5-phosphate + D-Xylulose 5-phosphate (R01641, EC 2.2.1.1). Catalysed by transketolase: WQG_15130.
D-Ribose 5-phosphate <=> 5-Phospho-alpha-D-ribose 1-diphosphate. ATP + D-Ribose 5-phosphate <=> AMP + 5-Phospho-alpha-D-ribose 1-diphosphate (R01049, EC 2.7.6.1). Catalysed by ribose-phosphate pyrophosphokinase: WQG_9930.
D-Ribose 5-phosphate <=> D-Ribulose 5-phosphate (R01056, EC 5.3.1.6). Catalysed by ribose 5-phosphate isomerase A: WQG_3840.
D-Glyceraldehyde 3-phosphate + Sedoheptulose 7-phosphate <=> D-Erythrose 4-phosphate + D-Fructose 6-phosphate. Sedoheptulose 7-phosphate + D-Glyceraldehyde 3-phosphate <=> D-Erythrose 4-phosphate + D-Fructose 6-phosphate (R08575, EC 2.2.1.2). Catalysed by transaldolase: WQG_3760.
D-Fructose 6-phosphate <=> D-Fructose 1,6-bisphosphate. D-Fructose 1,6-bisphosphate + H2O <=> D-Fructose 6-phosphate + Orthophosphate (R00762, EC 3.1.3.11). Catalysed by fructose-1,6-bisphosphatase II: WQG_12240; fructose-1,6-bisphosphatase I: WQG_5160.
2-Oxoadipate <=> Glutaryl-CoA. 2-Oxoadipate + CoA + NAD+ <=> Glutaryl-CoA + CO2 + NADH + H+ (R01933, EC 1.2.1.-). Catalysed by dihydrolipoyl dehydrogenase: WQG_11360; 2-oxoglutarate dehydrogenase E2 component (dihydrolipoamide succinyltransferase): WQG_13230.
Indole <=> L-Tryptophan. L-Serine + Indole <=> L-Tryptophan + H2O (R00674, EC 4.2.1.20). Catalysed by tryptophan synthase alpha chain: WQG_9060; tryptophan synthase beta chain: WQG_9050.
Prephenate <=> 3-(4-Hydroxyphenyl)pyruvate. Prephenate + NAD+ <=> 3-(4-Hydroxyphenyl)pyruvate + CO2 + NADH + H+ (R01728, EC 1.3.1.12). Catalysed by chorismate mutase / prephenate dehydrogenase: WQG_14380.
Isocitrate <=> Oxalosuccinate. Isocitrate + NADP+ <=> Oxalosuccinate + NADPH + H+ (R01899, EC 1.1.1.42). Catalysed by isocitrate dehydrogenase: WQG_12850.
Oxalosuccinate <=> 2-Oxoglutarate. Oxalosuccinate <=> 2-Oxoglutarate + CO2 (R00268, EC 1.1.1.42). Catalysed by isocitrate dehydrogenase: WQG_12850.
(S)-Malate <=> Fumarate. (S)-Malate <=> Fumarate + H2O (R01082, EC 4.2.1.2). Catalysed by fumarate hydratase, class II: WQG_21620.
alpha-D-Glucose 6-phosphate <=> beta-D-Glucose 6-phosphate (R02739, EC 5.1.3.15, 5.3.1.9). Catalysed by glucose-6-phosphate 1-epimerase: WQG_16380; glucose-6-phosphate isomerase: WQG_17850.
beta-D-Glucose 6-phosphate <=> D-Glucono-1,5-lactone 6-phosphate. beta-D-Glucose 6-phosphate + NADP+ <=> D-Glucono-1,5-lactone 6-phosphate + NADPH + H+ (R02736, EC 1.1.1.363, 1.1.1.49). Catalysed by glucose-6-phosphate 1-dehydrogenase: WQG_5980.
D-Glucono-1,5-lactone 6-phosphate <=> 6-Phospho-D-gluconate. D-Glucono-1,5-lactone 6-phosphate + H2O <=> 6-Phospho-D-gluconate (R02035, EC 3.1.1.31). Catalysed by 6-phosphogluconolactonase: WQG_5970.
6-Phospho-D-gluconate <=> D-Ribulose 5-phosphate. 6-Phospho-D-gluconate + NADP+ <=> D-Ribulose 5-phosphate + CO2 + NADPH + H+ (R01528, EC 1.1.1.44). Catalysed by 6-phosphogluconate dehydrogenase: WQG_5950.
6-Phospho-D-gluconate <=> D-Ribulose 5-phosphate. 6-Phospho-D-gluconate + NAD+ <=> D-Ribulose 5-phosphate + CO2 + NADH + H+ (R10221, EC 1.1.1.343). Catalysed by 6-phosphogluconate dehydrogenase: WQG_5950.
beta-D-Glucose 6-phosphate <=> D-Glucono-1,5-lactone 6-phosphate. beta-D-Glucose 6-phosphate + NAD+ <=> D-Glucono-1,5-lactone 6-phosphate + NADH + H+ (R10907, EC 1.1.1.363). Catalysed by glucose-6-phosphate 1-dehydrogenase: WQG_5980.
alpha-D-Glucose 6-phosphate <=> beta-D-Fructose 6-phosphate (R02740, EC 5.3.1.9). Catalysed by glucose-6-phosphate isomerase: WQG_17850.
alpha-D-Glucose 6-phosphate <=> D-Fructose 6-phosphate (R13199, EC 5.3.1.9). Catalysed by glucose-6-phosphate isomerase: WQG_17850.
D-Gluconic acid <=> 6-Phospho-D-gluconate. ATP + D-Gluconic acid <=> ADP + 6-Phospho-D-gluconate (R01737, EC 2.7.1.12). Catalysed by gluconokinase: WQG_1790.
D-Glucose 6-phosphate <=> D-Fructose 6-phosphate (R00771, EC 5.3.1.9). Catalysed by glucose-6-phosphate isomerase: WQG_17850.
1D-myo-Inositol 3-phosphate <=> myo-Inositol. 1D-myo-Inositol 3-phosphate + H2O <=> myo-Inositol + Orthophosphate (R01187, EC 3.1.3.25). Catalysed by myo-inositol-1(or 4)-monophosphatase: WQG_7150.
myo-Inositol <=> 2,4,6/3,5-Pentahydroxycyclohexanone. myo-Inositol + NAD+ <=> 2,4,6/3,5-Pentahydroxycyclohexanone + NADH + H+ (R01183, EC 1.1.1.18). Catalysed by myo-inositol 2-dehydrogenase / D-chiro-inositol 1-dehydrogenase: WQG_22450.
Starch <=> D-Glucose 1-phosphate. Starch + Orthophosphate <=> Amylose + D-Glucose 1-phosphate (R02111, EC 2.4.1.1). Catalysed by glycogen phosphorylase: WQG_12660, WQG_5300; 4-alpha-glucanotransferase: WQG_16720, WQG_5310.
Starch <=> Maltose + Dextrin. Starch <=> Dextrin + Maltose (R02112, EC 3.2.1.1). Catalysed by alpha-amylase: WQG_5280.
Maltodextrin <=> Maltose. Maltodextrin + H2O <=> Maltose (R11262, EC 3.2.1.1). Catalysed by alpha-amylase: WQG_5280.
L-Homoserine <=> O-Succinyl-L-homoserine. Succinyl-CoA + L-Homoserine <=> CoA + O-Succinyl-L-homoserine (R01777, EC 2.3.1.46). Catalysed by homoserine O-acetyltransferase/O-succinyltransferase: WQG_9220.
O-Succinyl-L-homoserine <=> Succinate + L-Cystathionine. O-Succinyl-L-homoserine + L-Cysteine <=> L-Cystathionine + Succinate (R03260, EC 2.5.1.48). Catalysed by cystathionine gamma-synthase: WQG_12590.
Succinate <=> Succinyl-CoA. ATP + Succinate + CoA <=> ADP + Orthophosphate + Succinyl-CoA (R00405, EC 6.2.1.5). Catalysed by succinyl-CoA synthetase alpha subunit: WQG_6090; succinyl-CoA synthetase beta subunit: WQG_6080.
Succinate <=> Fumarate. Quinone + Succinate <=> Hydroquinone + Fumarate (R02164, EC 1.3.5.1). Catalysed by succinate dehydrogenase flavoprotein subunit: WQG_3450; succinate dehydrogenase iron-sulfur subunit: WQG_3440; succinate dehydrogenase subunit C: WQG_3430; succinate dehydrogenase subunit D: WQG_3420.
L-Threonine <=> 2-Oxobutanoate. L-Threonine <=> 2-Oxobutanoate + Ammonia (R00996, EC 4.3.1.19). Catalysed by threonine dehydratase: WQG_18980.
Penicillin <=> Penicilloic acid. Penicillin + H2O <=> Penicilloic acid (R06363, EC 3.5.2.6). Catalysed by beta-lactamase class A: WQG_950.
Fe-coproporphyrin III <=> Coproporphyrin III. Fe-coproporphyrin III + 2 H+ <=> Coproporphyrin III + Fe2+ (R11329, EC 4.99.1.9). Catalysed by protoporphyrin/coproporphyrin ferrochelatase: WQG_19240.
Aminofructose 6-phosphate <=> Iminoerythrose 4-phosphate. Aminofructose 6-phosphate + D-Ribose 5-phosphate <=> Iminoerythrose 4-phosphate + Sedoheptulose 7-phosphate (R06590, EC 2.2.1.1). Catalysed by transketolase: WQG_15130.
AMP <=> ADP. ATP + AMP <=> 2 ADP (R00127, EC 2.7.4.3). Catalysed by adenylate kinase: WQG_6200.
IMP <=> 1-(5'-Phosphoribosyl)-5-formamido-4-imidazolecarboxamide. IMP + H2O <=> 1-(5'-Phosphoribosyl)-5-formamido-4-imidazolecarboxamide (R01127, EC 3.5.4.10). Catalysed by phosphoribosylaminoimidazolecarboxamide formyltransferase / IMP cyclohydrolase: WQG_11100.
IMP <=> Xanthosine 5'-phosphate. IMP + NAD+ + H2O <=> Xanthosine 5'-phosphate + NADH + H+ (R01130, EC 1.1.1.205). Catalysed by IMP dehydrogenase: WQG_12330.
Xanthosine 5'-phosphate <=> Xanthine. Xanthosine 5'-phosphate + Diphosphate <=> Xanthine + 5-Phospho-alpha-D-ribose 1-diphosphate (R02142, EC 2.4.2.22, 2.4.2.8). Catalysed by hypoxanthine phosphoribosyltransferase: WQG_11950; xanthine phosphoribosyltransferase: WQG_8030.
Xanthosine 5'-phosphate <=> Xanthosine. Xanthosine 5'-phosphate + H2O <=> Xanthosine + Orthophosphate (R02719, EC 3.1.3.5). Catalysed by 5'/3'-nucleotidase: WQG_20550; 5'-nucleotidase / UDP-sugar diphosphatase: WQG_12520.
Xanthosine <=> Xanthine. Xanthosine + Orthophosphate <=> Xanthine + alpha-D-Ribose 1-phosphate (R02297, EC 2.4.2.1). Catalysed by purine-nucleoside phosphorylase: WQG_19040.
L-Asparagine <=> L-Aspartate. ATP + L-Aspartate + Ammonia <=> AMP + Diphosphate + L-Asparagine (R00483, EC 6.3.1.1). Catalysed by aspartate--ammonia ligase: WQG_3360.
L-Asparagine <=> L-Aspartate. L-Asparagine + H2O <=> L-Aspartate + Ammonia (R00485, EC 3.5.1.1). Catalysed by L-asparaginase: WQG_11390, WQG_20110.
Ethanol <=> Acetaldehyde. Ethanol + NADP+ <=> Acetaldehyde + NADPH + H+ (R00746, EC 1.1.1.2). Catalysed by alcohol dehydrogenase (NADP+): WQG_2430.
Ethanol <=> Acetaldehyde. Ethanol + NAD+ <=> Acetaldehyde + NADH + H+ (R00754, EC 1.1.1.1). Catalysed by acetaldehyde dehydrogenase / alcohol dehydrogenase: WQG_6060.
5-Phosphoribosylamine <=> 5-Phospho-alpha-D-ribose 1-diphosphate. 5-Phosphoribosylamine + Diphosphate + L-Glutamate <=> L-Glutamine + 5-Phospho-alpha-D-ribose 1-diphosphate + H2O (R01072, EC 2.4.2.14). Catalysed by amidophosphoribosyltransferase: WQG_11130.
L-Leucine <=> 4-Methyl-2-oxopentanoate. L-Leucine + 2-Oxoglutarate <=> 4-Methyl-2-oxopentanoate + L-Glutamate (R01090, EC 2.6.1.42). Catalysed by branched-chain amino acid aminotransferase: WQG_15410.
(S)-3-Hydroxybutanoyl-CoA <=> Acetoacetyl-CoA. (S)-3-Hydroxybutanoyl-CoA + NAD+ <=> Acetoacetyl-CoA + NADH + H+ (R01975, EC 1.1.1.35). Catalysed by 3-hydroxyacyl-CoA dehydrogenase / enoyl-CoA hydratase / 3-hydroxybutyryl-CoA epimerase: WQG_9520.
N-Acetylornithine <=> N-Acetyl-L-glutamate 5-semialdehyde. N-Acetylornithine + 2-Oxoglutarate <=> N-Acetyl-L-glutamate 5-semialdehyde + L-Glutamate (R02283, EC 2.6.1.11). Catalysed by acetylornithine/N-succinyldiaminopimelate aminotransferase: WQG_6930.
(S)-3-Hydroxybutanoyl-CoA <=> Crotonoyl-CoA. (S)-3-Hydroxybutanoyl-CoA <=> Crotonoyl-CoA + H2O (R03026, EC 4.2.1.17). Catalysed by 3-hydroxyacyl-CoA dehydrogenase / enoyl-CoA hydratase / 3-hydroxybutyryl-CoA epimerase: WQG_9520.
5-Phosphoribosylamine <=> 5'-Phosphoribosylglycinamide. ATP + 5-Phosphoribosylamine + Glycine <=> ADP + Orthophosphate + 5'-Phosphoribosylglycinamide (R04144, EC 6.3.4.13). Catalysed by phosphoribosylamine---glycine ligase: WQG_11090.
5'-Phosphoribosylglycinamide <=> 5'-Phosphoribosyl-N-formylglycinamide. 10-Formyltetrahydrofolate + 5'-Phosphoribosylglycinamide <=> Tetrahydrofolate + 5'-Phosphoribosyl-N-formylglycinamide (R04325, EC 2.1.2.2). Catalysed by phosphoribosylglycinamide formyltransferase 1: WQG_11110.
5'-Phosphoribosyl-N-formylglycinamide <=> 2-(Formamido)-N1-(5'-phosphoribosyl)acetamidine. ATP + 5'-Phosphoribosyl-N-formylglycinamide + L-Glutamine + H2O <=> ADP + Orthophosphate + 2-(Formamido)-N1-(5'-phosphoribosyl)acetamidine + L-Glutamate (R04463, EC 6.3.5.3). Catalysed by phosphoribosylformylglycinamidine synthase: WQG_3140.
2-(Formamido)-N1-(5'-phosphoribosyl)acetamidine <=> Aminoimidazole ribotide. ATP + 2-(Formamido)-N1-(5'-phosphoribosyl)acetamidine <=> ADP + Orthophosphate + Aminoimidazole ribotide (R04208, EC 6.3.3.1). Catalysed by phosphoribosylformylglycinamidine cyclo-ligase: WQG_11120.
Aminoimidazole ribotide <=> 5-Carboxyamino-1-(5-phospho-D-ribosyl)imidazole. ATP + Aminoimidazole ribotide + HCO3- <=> ADP + Orthophosphate + 5-Carboxyamino-1-(5-phospho-D-ribosyl)imidazole (R07404, EC 6.3.4.18). Catalysed by 5-(carboxyamino)imidazole ribonucleotide synthase: WQG_11060.
5-Carboxyamino-1-(5-phospho-D-ribosyl)imidazole <=> 1-(5-Phospho-D-ribosyl)-5-amino-4-imidazolecarboxylate (R07405, EC 5.4.99.18). Catalysed by 5-(carboxyamino)imidazole ribonucleotide mutase: WQG_11070.
1-(5-Phospho-D-ribosyl)-5-amino-4-imidazolecarboxylate <=> 1-(5'-Phosphoribosyl)-5-amino-4-(N-succinocarboxamide)-imidazole. ATP + 1-(5-Phospho-D-ribosyl)-5-amino-4-imidazolecarboxylate + L-Aspartate <=> ADP + Orthophosphate + 1-(5'-Phosphoribosyl)-5-amino-4-(N-succinocarboxamide)-imidazole (R04591, EC 6.3.2.6). Catalysed by phosphoribosylaminoimidazole-succinocarboxamide synthase: WQG_11140.
1-(5'-Phosphoribosyl)-5-amino-4-(N-succinocarboxamide)-imidazole <=> 1-(5'-Phosphoribosyl)-5-amino-4-imidazolecarboxamide. 1-(5'-Phosphoribosyl)-5-amino-4-(N-succinocarboxamide)-imidazole <=> Fumarate + 1-(5'-Phosphoribosyl)-5-amino-4-imidazolecarboxamide (R04559, EC 4.3.2.2). Catalysed by adenylosuccinate lyase: WQG_11740.
1-(5'-Phosphoribosyl)-5-amino-4-imidazolecarboxamide <=> 1-(5'-Phosphoribosyl)-5-formamido-4-imidazolecarboxamide. 10-Formyltetrahydrofolate + 1-(5'-Phosphoribosyl)-5-amino-4-imidazolecarboxamide <=> Tetrahydrofolate + 1-(5'-Phosphoribosyl)-5-formamido-4-imidazolecarboxamide (R04560, EC 2.1.2.3). Catalysed by phosphoribosylaminoimidazolecarboxamide formyltransferase / IMP cyclohydrolase: WQG_11100.
(2S,3S)-3-Hydroxy-2-methylbutanoyl-CoA <=> 2-Methylacetoacetyl-CoA. (2S,3S)-3-Hydroxy-2-methylbutanoyl-CoA + NAD+ <=> 2-Methylacetoacetyl-CoA + NADH + H+ (R04203, EC 1.1.1.35). Catalysed by 3-hydroxyacyl-CoA dehydrogenase / enoyl-CoA hydratase / 3-hydroxybutyryl-CoA epimerase: WQG_9520.
(2S,3S)-3-Hydroxy-2-methylbutanoyl-CoA <=> 2-Methylbut-2-enoyl-CoA. (2S,3S)-3-Hydroxy-2-methylbutanoyl-CoA <=> 2-Methylbut-2-enoyl-CoA + H2O (R04204, EC 4.2.1.17). Catalysed by 3-hydroxyacyl-CoA dehydrogenase / enoyl-CoA hydratase / 3-hydroxybutyryl-CoA epimerase: WQG_9520.
2-Octaprenyl-6-methoxy-1,4-benzoquinone <=> 2-Octaprenyl-3-methyl-6-methoxy-1,4-benzoquinone. 2-Octaprenyl-6-methoxy-1,4-benzoquinone + S-Adenosyl-L-methionine <=> 2-Octaprenyl-3-methyl-6-methoxy-1,4-benzoquinone + S-Adenosyl-L-homocysteine (R04990). Catalysed by demethylmenaquinone methyltransferase / 2-methoxy-6-polyprenyl-1,4-benzoquinol methylase: WQG_21150.
2-Octaprenyl-3-methyl-5-hydroxy-6-methoxy-1,4-benzoquinone <=> Ubiquinone-8. 2-Octaprenyl-3-methyl-5-hydroxy-6-methoxy-1,4-benzoquinone + S-Adenosyl-L-methionine <=> Ubiquinone-8 + S-Adenosyl-L-homocysteine (R05614, EC 2.1.1.64). Catalysed by 2-polyprenyl-6-hydroxyphenyl methylase / 3-demethylubiquinone-9 3-methyltransferase: WQG_10270.
Links Sinigrin and Sinigrin-6-phosphate. Sinigrin + Protein N(pi)-phospho-L-histidine <=> Sinigrin-6-phosphate + Protein histidine (R13791, EC 2.7.1.-). Catalysed by beta-glucoside PTS system EIICBA component: WQG_18890.
UDP-glucose <=> D-Glucose 1-phosphate. UTP + D-Glucose 1-phosphate <=> Diphosphate + UDP-glucose (R00289, EC 2.7.7.9). Catalysed by UTP--glucose-1-phosphate uridylyltransferase: WQG_11310.
D-Fructose <=> D-Fructose 6-phosphate. ATP + D-Fructose <=> ADP + D-Fructose 6-phosphate (R00760, EC 2.7.1.4). Catalysed by fructokinase: WQG_19380.
Sucrose <=> D-Fructose. Sucrose + H2O <=> D-Fructose + D-Glucose (R00801, EC 3.2.1.26). Catalysed by beta-fructofuranosidase: WQG_19370.
Enzyme N6-(dihydrolipoyl)lysine + NAD+ <=> Enzyme N6-(lipoyl)lysine + NADH + H+ (R07618, EC 1.8.1.4). Catalysed by dihydrolipoyl dehydrogenase: WQG_11360.
Sinigrin-6-phosphate + H2O <=> Allyl isothiocyanate + Sulfate + D-Glucose 6-phosphate (R13792, EC 3.2.1.86). Catalysed by 6-phospho-beta-glucosidase: WQG_18900.

Other genes on the map
WQG_7100: Thiosulfate sulfurtransferase glpE [K02439; EC 2.8.1.1]
WQG_4420: Phosphate acyltransferase [K03621; EC 2.3.1.274]

Modules complete in this genome
Valine/isoleucine biosynthesis, pyruvate => valine / 2-oxobutanoate => isoleucine (M00019)
Cysteine biosynthesis, serine => cysteine (M00021)
Shikimate pathway, phosphoenolpyruvate + erythrose-4P => chorismate (M00022)
Tryptophan biosynthesis, chorismate => tryptophan (M00023)
Histidine biosynthesis, PRPP => histidine (M00026)
Menaquinone biosynthesis, chorismate (+ polyprenyl-PP) => menaquinol (M00116)
Ubiquinone biosynthesis, prokaryotes, chorismate (+ polyprenyl-PP) => ubiquinol (M00117)
Threonine biosynthesis, aspartate => homoserine => threonine (M00018)
Heme biosynthesis, plants and bacteria, glutamate => heme (M00121)
Leucine biosynthesis, 2-oxoisovalerate => 2-oxoisocaproate (M00432)
dTDP-L-Rha biosynthesis, Glc-1P => dTDP-L-Rha (M00793)
